A KEGG organism pathway
Organism: Campylobacter jejuni subsp. jejuni 00-2544 (Prokaryotes > Bacteria > Campylobacterota > Campylobacter) (part 2 of 5)
The steps and any description are KEGG's general ones. This genome's genes are matched to them by orthology.

## Reaction sequence 12
Step 3: alpha-D-Glucosamine 1-phosphate <=> N-Acetyl-alpha-D-glucosamine 1-phosphate. Acetyl-CoA + alpha-D-Glucosamine 1-phosphate <=> CoA + N-Acetyl-alpha-D-glucosamine 1-phosphate (R05332, EC 2.3.1.157). Catalysed by bifunctional UDP-N-acetylglucosamine pyrophosphorylase / glucosamine-1-phosphate N-acetyltransferase: glmU (N755_00839).
Step 4: N-Acetyl-alpha-D-glucosamine 1-phosphate <=> UDP-N-acetyl-alpha-D-glucosamine. UTP + N-Acetyl-alpha-D-glucosamine 1-phosphate <=> Diphosphate + UDP-N-acetyl-alpha-D-glucosamine (R00416, EC 2.7.7.23). Catalysed by bifunctional UDP-N-acetylglucosamine pyrophosphorylase / glucosamine-1-phosphate N-acetyltransferase: glmU.
Step 5: UDP-N-acetyl-alpha-D-glucosamine <=> UDP-N-acetyl-3-(1-carboxyvinyl)-D-glucosamine. Phosphoenolpyruvate + UDP-N-acetyl-alpha-D-glucosamine <=> UDP-N-acetyl-3-(1-carboxyvinyl)-D-glucosamine + Orthophosphate (R00660, EC 2.5.1.7). Catalysed by UDP-N-acetylglucosamine 1-carboxyvinyltransferase: N755_00874.
Step 6: UDP-N-acetyl-3-(1-carboxyvinyl)-D-glucosamine <=> UDP-N-acetylmuramate. UDP-N-acetylmuramate + NAD+ <=> UDP-N-acetyl-3-(1-carboxyvinyl)-D-glucosamine + NADH + H+ (R03191, EC 1.3.1.98). Catalysed by UDP-N-acetylmuramate dehydrogenase: murB (N755_01705). Alternatively: UDP-N-acetylmuramate + NADP+ <=> UDP-N-acetyl-3-(1-carboxyvinyl)-D-glucosamine + NADPH + H+ (R03192, EC 1.3.1.98). Catalysed by UDP-N-acetylmuramate dehydrogenase: murB.

## Reaction sequence 13
Step 1: Chorismate <=> Anthranilate. Chorismate + Ammonia <=> Anthranilate + Pyruvate + H2O (R00985, EC 4.1.3.27). Catalysed by anthranilate synthase component I: N755_00379; anthranilate synthase/phosphoribosyltransferase: N755_00380. Alternatively: Chorismate + L-Glutamine <=> Anthranilate + Pyruvate + L-Glutamate (R00986, EC 4.1.3.27). Catalysed by anthranilate synthase component I: N755_00379; anthranilate synthase/phosphoribosyltransferase: N755_00380.
Step 2: Anthranilate <=> N-(5-Phospho-D-ribosyl)anthranilate. N-(5-Phospho-D-ribosyl)anthranilate + Diphosphate <=> Anthranilate + 5-Phospho-alpha-D-ribose 1-diphosphate (R01073, EC 2.4.2.18). Catalysed by anthranilate synthase/phosphoribosyltransferase: N755_00380.
Step 3: N-(5-Phospho-D-ribosyl)anthranilate <=> 1-(2-Carboxyphenylamino)-1-deoxy-D-ribulose 5-phosphate (R03509, EC 5.3.1.24). Catalysed by phosphoribosylanthranilate isomerase: N755_00381.
Step 4: 1-(2-Carboxyphenylamino)-1-deoxy-D-ribulose 5-phosphate <=> Indoleglycerol phosphate. 1-(2-Carboxyphenylamino)-1-deoxy-D-ribulose 5-phosphate <=> Indoleglycerol phosphate + CO2 + H2O (R03508, EC 4.1.1.48). Catalysed by indole-3-glycerol phosphate synthase: N755_00532.
Step 5: Indoleglycerol phosphate <=> L-Tryptophan. L-Serine + Indoleglycerol phosphate <=> L-Tryptophan + D-Glyceraldehyde 3-phosphate + H2O (R02722, EC 4.2.1.20). Catalysed by tryptophan synthase alpha chain: N755_00383; tryptophan synthase beta chain: N755_00382.

## Reaction sequence 14
Step 1: L-Aspartate <=> 4-Phospho-L-aspartate. Reaction R00480 (N755_00615), as in step 1 of reaction sequence 4.
Step 2: 4-Phospho-L-aspartate <=> L-Aspartate 4-semialdehyde. Reaction R02291 (N755_01029), as in step 2 of reaction sequence 4.
Step 3: L-Aspartate 4-semialdehyde <=> L-Homoserine. L-Homoserine + NAD+ <=> L-Aspartate 4-semialdehyde + NADH + H+ (R01773, EC 1.1.1.3). Catalysed by homoserine dehydrogenase: N755_00194. Alternatively: L-Homoserine + NADP+ <=> L-Aspartate 4-semialdehyde + NADPH + H+ (R01775, EC 1.1.1.3). Catalysed by homoserine dehydrogenase: N755_00194.
Step 4: L-Homoserine <=> O-Phospho-L-homoserine. ATP + L-Homoserine <=> ADP + O-Phospho-L-homoserine (R01771, EC 2.7.1.39). Catalysed by homoserine kinase: N755_00126.
Step 5: O-Phospho-L-homoserine <=> L-Threonine. O-Phospho-L-homoserine + H2O <=> L-Threonine + Orthophosphate (R01466, EC 4.2.3.1). Catalysed by threonine synthase: N755_00832.

## Reaction sequence 15
Step 1: UDP-N-acetyl-alpha-D-glucosamine <=> UDP-2-acetamido-2,6-dideoxy-beta-L-arabino-hexos-4-ulose. UDP-N-acetyl-alpha-D-glucosamine <=> UDP-2-acetamido-2,6-dideoxy-beta-L-arabino-hexos-4-ulose + H2O (R09697, EC 4.2.1.115). Catalysed by UDP-N-acetylglucosamine 4,6-dehydratase: N755_01343.
Step 2: UDP-2-acetamido-2,6-dideoxy-beta-L-arabino-hexos-4-ulose <=> UDP-4-amino-4,6-dideoxy-N-acetyl-beta-L-altrosamine. UDP-4-amino-4,6-dideoxy-N-acetyl-beta-L-altrosamine + 2-Oxoglutarate <=> UDP-2-acetamido-2,6-dideoxy-beta-L-arabino-hexos-4-ulose + L-Glutamate (R09825, EC 2.6.1.92). Catalysed by UDP-4-amino-4,6-dideoxy-L-N-acetyl-beta-L-altrosamine transaminase: N755_01344.
Step 3: UDP-4-amino-4,6-dideoxy-N-acetyl-beta-L-altrosamine <=> UDP-2,4-bis(acetamido)-2,4,6-trideoxy-beta-L-altropyranose. UDP-4-amino-4,6-dideoxy-N-acetyl-beta-L-altrosamine + Acetyl-CoA <=> UDP-2,4-bis(acetamido)-2,4,6-trideoxy-beta-L-altropyranose + CoA (R09842, EC 2.3.1.202). Catalysed by UDP-4-amino-4,6-dideoxy-N-acetyl-beta-L-altrosamine N-acetyltransferase: N755_01366.
Step 4: UDP-2,4-bis(acetamido)-2,4,6-trideoxy-beta-L-altropyranose <=> 2,4-Bis(acetamido)-2,4,6-trideoxy-beta-L-altropyranose. UDP-2,4-bis(acetamido)-2,4,6-trideoxy-beta-L-altropyranose + H2O <=> 2,4-Bis(acetamido)-2,4,6-trideoxy-beta-L-altropyranose + UDP (R09834, EC 3.6.1.57). Catalysed by UDP-2,4-diacetamido-2,4,6-trideoxy-beta-L-altropyranose hydrolase: N755_01365.
Step 5: 2,4-Bis(acetamido)-2,4,6-trideoxy-beta-L-altropyranose <=> Pseudaminic acid. 2,4-Bis(acetamido)-2,4,6-trideoxy-beta-L-altropyranose + Phosphoenolpyruvate + H2O <=> Pseudaminic acid + Orthophosphate (R09841, EC 2.5.1.97). Catalysed by pseudaminic acid synthase: N755_01370.
Step 6: Pseudaminic acid <=> CMP-pseudaminic acid. Pseudaminic acid + CTP <=> CMP-pseudaminic acid + Diphosphate (R09843, EC 2.7.7.81). Catalysed by pseudaminic acid cytidylyltransferase: N755_01364.

## Reaction sequence 16
Step 1: IMP <=> Xanthosine 5'-phosphate. IMP + NAD+ + H2O <=> Xanthosine 5'-phosphate + NADH + H+ (R01130, EC 1.1.1.205). Catalysed by IMP dehydrogenase: N755_01064.
Step 2: Xanthosine 5'-phosphate <=> GMP. ATP + Xanthosine 5'-phosphate + Ammonia <=> AMP + Diphosphate + GMP (R01230, EC 6.3.5.2). Catalysed by GMP synthase (glutamine-hydrolysing): guaA (N755_01248). Alternatively: ATP + Xanthosine 5'-phosphate + L-Glutamine + H2O <=> AMP + Diphosphate + GMP + L-Glutamate (R01231, EC 6.3.5.2). Catalysed by GMP synthase (glutamine-hydrolysing): guaA.
Step 3: GMP <=> GDP. ATP + GMP <=> ADP + GDP (R00332, EC 2.7.4.8). Catalysed by guanylate kinase: N755_01177.
Step 4: GDP <=> GTP. ATP + GDP <=> ADP + GTP (R00330, EC 2.7.4.6). Catalysed by nucleoside-diphosphate kinase: N755_00367.

## Reaction sequence 17
Step 1: UMP <=> UDP. ATP + UMP <=> ADP + UDP (R00158, EC 2.7.4.22). Catalysed by uridylate kinase: N755_01274.
Step 2: UDP <=> UTP. ATP + UDP <=> ADP + UTP (R00156, EC 2.7.4.6). Catalysed by nucleoside-diphosphate kinase: N755_00367.
Step 3: UTP <=> CTP. ATP + UTP + Ammonia <=> ADP + Orthophosphate + CTP (R00571, EC 6.3.4.2). Catalysed by CTP synthase: N755_00026. Alternatively: ATP + UTP + L-Glutamine + H2O <=> ADP + Orthophosphate + CTP + L-Glutamate (R00573, EC 6.3.4.2). Catalysed by CTP synthase: N755_00026.
Step 4: CTP <=> CDP. ATP + CDP <=> ADP + CTP (R00570, EC 2.7.4.6). Catalysed by nucleoside-diphosphate kinase: N755_00367.

## Reaction sequence 18
Step 1: Sedoheptulose 7-phosphate <=> D-glycero-beta-D-manno-Heptose 7-phosphate (R05645, EC 5.3.1.28). Catalysed by D-sedoheptulose 7-phosphate isomerase: N755_01151, N755_01458.
Step 2: D-glycero-beta-D-manno-Heptose 7-phosphate <=> D-glycero-beta-D-manno-Heptose 1,7-bisphosphate. ATP + D-glycero-beta-D-manno-Heptose 7-phosphate <=> ADP + D-glycero-beta-D-manno-Heptose 1,7-bisphosphate (R05646, EC 2.7.1.167). Catalysed by D-beta-D-heptose 7-phosphate kinase / D-beta-D-heptose 1-phosphate adenosyltransferase: N755_01152.
Step 3: D-glycero-beta-D-manno-Heptose 1,7-bisphosphate <=> D-glycero-beta-D-manno-Heptose 1-phosphate. D-glycero-beta-D-manno-Heptose 1,7-bisphosphate + H2O <=> D-glycero-beta-D-manno-Heptose 1-phosphate + Orthophosphate (R05647, EC 3.1.3.82). Catalysed by D-glycero-D-manno-heptose 1,7-bisphosphate phosphatase: N755_01154.
Step 4: D-glycero-beta-D-manno-Heptose 1-phosphate <=> ADP-D-glycero-beta-D-manno-heptose. ATP + D-glycero-beta-D-manno-Heptose 1-phosphate <=> Diphosphate + ADP-D-glycero-beta-D-manno-heptose (R05644, EC 2.7.7.70). Catalysed by D-beta-D-heptose 7-phosphate kinase / D-beta-D-heptose 1-phosphate adenosyltransferase: N755_01152.
Step 5: ADP-D-glycero-beta-D-manno-heptose <=> ADP-L-glycero-beta-D-manno-heptose (R05176, EC 5.1.3.20). Catalysed by ADP-L-glycero-D-manno-heptose 6-epimerase: N755_01153.

## Reaction sequence 19
Step 1: D-Fructose 6-phosphate + D-Glyceraldehyde 3-phosphate <=> D-Erythrose 4-phosphate + D-Xylulose 5-phosphate (R01067, EC 2.2.1.1). Catalysed by transketolase: N755_01671.
Step 2: D-Erythrose 4-phosphate + D-Fructose 6-phosphate <=> Sedoheptulose 7-phosphate + D-Glyceraldehyde 3-phosphate. Sedoheptulose 7-phosphate + D-Glyceraldehyde 3-phosphate <=> D-Erythrose 4-phosphate + D-Fructose 6-phosphate (R08575, EC 2.2.1.2). Catalysed by transaldolase: N755_00315.
Step 3: Sedoheptulose 7-phosphate + D-Glyceraldehyde 3-phosphate <=> D-Ribose 5-phosphate + D-Xylulose 5-phosphate (R01641, EC 2.2.1.1). Catalysed by transketolase: N755_01671.
Step 4: D-Xylulose 5-phosphate <=> D-Ribulose 5-phosphate. D-Ribulose 5-phosphate <=> D-Xylulose 5-phosphate (R01529, EC 5.1.3.1). Catalysed by ribulose-phosphate 3-epimerase: N755_00482.
Step 5: D-Ribulose 5-phosphate <=> D-Ribose 5-phosphate. D-Ribose 5-phosphate <=> D-Ribulose 5-phosphate (R01056, EC 5.3.1.6). Catalysed by ribose 5-phosphate isomerase B: N755_00932.

## Reaction sequence 20
Step 1: Pantothenate <=> D-4'-Phosphopantothenate. ATP + Pantothenate <=> ADP + D-4'-Phosphopantothenate (R03018, EC 2.7.1.33). Catalysed by type III pantothenate kinase: N755_00427.
Step 2: D-4'-Phosphopantothenate <=> (R)-4'-Phosphopantothenoyl-L-cysteine. CTP + D-4'-Phosphopantothenate + L-Cysteine <=> CMP + Diphosphate + (R)-4'-Phosphopantothenoyl-L-cysteine (R04231, EC 6.3.2.5). Catalysed by phosphopantothenoylcysteine decarboxylase / phosphopantothenate---cysteine ligase: N755_00840.
Step 3: (R)-4'-Phosphopantothenoyl-L-cysteine <=> Pantetheine 4'-phosphate. (R)-4'-Phosphopantothenoyl-L-cysteine <=> Pantetheine 4'-phosphate + CO2 (R03269, EC 4.1.1.36). Catalysed by phosphopantothenoylcysteine decarboxylase / phosphopantothenate---cysteine ligase: N755_00840.
Step 4: Pantetheine 4'-phosphate <=> Dephospho-CoA. ATP + Pantetheine 4'-phosphate <=> Diphosphate + Dephospho-CoA (R03035, EC 2.7.7.3). Catalysed by pantetheine-phosphate adenylyltransferase: N755_00787.
Step 5: Dephospho-CoA <=> CoA. ATP + Dephospho-CoA <=> ADP + CoA (R00130, EC 2.7.1.24). Catalysed by dephospho-CoA kinase: N755_01558.

## Reaction sequence 21
Step 1: Pimeloyl-[acyl-carrier protein] <=> 8-Amino-7-oxononanoate. Pimeloyl-[acyl-carrier protein] + L-Alanine <=> 8-Amino-7-oxononanoate + Acyl-carrier protein + CO2 (R10124, EC 2.3.1.47). Catalysed by 8-amino-7-oxononanoate synthase: N755_00340.
Step 2: New starting compound: Pimeloyl-CoA <=> 8-Amino-7-oxononanoate. Pimeloyl-CoA + L-Alanine <=> 8-Amino-7-oxononanoate + CoA + CO2 (R03210, EC 2.3.1.47). Catalysed by 8-amino-7-oxononanoate synthase: N755_00340.
Step 3: 8-Amino-7-oxononanoate <=> 7,8-Diaminononanoate. S-Adenosyl-L-methionine + 8-Amino-7-oxononanoate <=> S-Adenosyl-4-methylthio-2-oxobutanoate + 7,8-Diaminononanoate (R03231, EC 2.6.1.62). Catalysed by adenosylmethionine---8-amino-7-oxononanoate aminotransferase: N755_00341.
Step 4: 7,8-Diaminononanoate <=> Dethiobiotin. ATP + 7,8-Diaminononanoate + CO2 <=> ADP + Orthophosphate + Dethiobiotin (R03182, EC 6.3.3.3). Catalysed by dethiobiotin synthetase: N755_00342.
Step 5: Dethiobiotin <=> Biotin. Dethiobiotin + Sulfur donor + 2 S-Adenosyl-L-methionine + 2 e- + 2 H+ <=> Biotin + 2 L-Methionine + 2 5'-Deoxyadenosine (R01078, EC 2.8.1.6). Catalysed by biotin synthase: N755_01713.

## Reaction sequence 22
Step 1: GTP <=> (8S)-3',8-Cyclo-7,8-dihydroguanosine 5'-triphosphate. GTP + S-Adenosyl-L-methionine + Reduced acceptor <=> (8S)-3',8-Cyclo-7,8-dihydroguanosine 5'-triphosphate + 5'-Deoxyadenosine + L-Methionine + Acceptor (R09394, EC 4.1.99.22). Catalysed by GTP 3',8-cyclase: N755_00205.
Step 2: (8S)-3',8-Cyclo-7,8-dihydroguanosine 5'-triphosphate <=> Precursor Z. (8S)-3',8-Cyclo-7,8-dihydroguanosine 5'-triphosphate + H2O <=> Precursor Z + Diphosphate (R11372, EC 4.6.1.17). Catalysed by cyclic pyranopterin monophosphate synthase: N755_00288.
Step 3: Precursor Z <=> Molybdopterin. Precursor Z + 2 Thiocarboxy-[sulfur-carrier protein] <=> Molybdopterin + 2 Sulfur-carrier protein (R09395, EC 2.8.1.12). Catalysed by molybdopterin synthase catalytic subunit: N755_01550.
Step 4: Molybdopterin <=> Adenylated molybdopterin. ATP + Molybdopterin <=> Diphosphate + Adenylated molybdopterin (R09726, EC 2.7.7.75). Catalysed by molybdopterin adenylyltransferase: N755_00752.
Step 5: Adenylated molybdopterin <=> Molybdoenzyme molybdenum cofactor. Adenylated molybdopterin + Molybdate <=> Molybdoenzyme molybdenum cofactor + AMP + H2O (R09735, EC 2.10.1.1). Catalysed by molybdopterin molybdotransferase: N755_00873, N755_01551.

## Reaction sequence 23
Step 1: Chorismate <=> 3-[(1-Carboxyvinyl)oxy]benzoate. Chorismate <=> 3-[(1-Carboxyvinyl)oxy]benzoate + H2O (R10666, EC 4.2.1.151). Catalysed by chorismate dehydratase: N755_01335.
Step 2: 3-[(1-Carboxyvinyl)oxy]benzoate <=> 6-Amino-6-deoxyfutalosine. S-Adenosyl-L-methionine + 3-[(1-Carboxyvinyl)oxy]benzoate + H2O <=> 6-Amino-6-deoxyfutalosine + L-Methionine + HCO3- (R10667, EC 2.5.1.120). Catalysed by aminodeoxyfutalosine synthase: N755_01401.
Step 3: 6-Amino-6-deoxyfutalosine <=> Dehypoxanthine futalosine. 6-Amino-6-deoxyfutalosine + H2O <=> Dehypoxanthine futalosine + Adenine (R10668, EC 3.2.2.30). Catalysed by adenosylhomocysteine/aminodeoxyfutalosine nucleosidase: N755_00109.
Step 4: Dehypoxanthine futalosine <=> Cyclic dehypoxanthine futalosine. Dehypoxanthine futalosine + S-Adenosyl-L-methionine <=> Cyclic dehypoxanthine futalosine + 5'-Deoxyadenosine + L-Methionine (R08588, EC 1.21.98.1). Catalysed by cyclic dehypoxanthinyl futalosine synthase: N755_00493.
Step 5: Cyclic dehypoxanthine futalosine <=> 1,4-Dihydroxy-6-naphthoate. Cyclic dehypoxanthine futalosine <=> 1,4-Dihydroxy-6-naphthoate + Glycerone (R08589, EC 4.1.99.29). Catalysed by 5,8-dihydroxy-2-naphthoate synthase: N755_01703.

## Reaction sequence 24
Step 1: IMP <=> N6-(1,2-Dicarboxyethyl)-AMP. GTP + IMP + L-Aspartate <=> GDP + Orthophosphate + N6-(1,2-Dicarboxyethyl)-AMP (R01135, EC 6.3.4.4). Catalysed by adenylosuccinate synthase: N755_01530.
Step 2: N6-(1,2-Dicarboxyethyl)-AMP <=> AMP. N6-(1,2-Dicarboxyethyl)-AMP <=> Fumarate + AMP (R01083, EC 4.3.2.2). Catalysed by adenylosuccinate lyase: N755_00022.
Step 3: AMP <=> ADP. ATP + AMP <=> 2 ADP (R00127, EC 2.7.4.3). Catalysed by adenylate kinase: N755_00671.
Step 4: ADP <=> ATP. ATP + NDP <=> ADP + Nucleoside triphosphate (R00331, EC 2.7.4.6). Catalysed by nucleoside-diphosphate kinase: N755_00367.

## Reaction sequence 25
Step 1: D-Ribulose 5-phosphate <=> D-Arabinose 5-phosphate. D-Arabinose 5-phosphate <=> D-Ribulose 5-phosphate (R01530, EC 5.3.1.13). Catalysed by arabinose-5-phosphate isomerase: N755_01478.
Step 2: D-Arabinose 5-phosphate <=> 3-Deoxy-D-manno-octulosonate 8-phosphate. 3-Deoxy-D-manno-octulosonate 8-phosphate + Orthophosphate <=> Phosphoenolpyruvate + D-Arabinose 5-phosphate + H2O (R03254, EC 2.5.1.55). Catalysed by 2-dehydro-3-deoxyphosphooctonate aldolase (KDO 8-P synthase): N755_00417.
Step 3: 3-Deoxy-D-manno-octulosonate 8-phosphate <=> 3-Deoxy-D-manno-octulosonate. 3-Deoxy-D-manno-octulosonate 8-phosphate + H2O <=> 3-Deoxy-D-manno-octulosonate + Orthophosphate (R03350, EC 3.1.3.45). Catalysed by 3-deoxy-D-manno-octulosonate 8-phosphate phosphatase (KDO 8-P phosphatase): N755_00679.
Step 4: 3-Deoxy-D-manno-octulosonate <=> CMP-3-deoxy-D-manno-octulosonate. CTP + 3-Deoxy-D-manno-octulosonate <=> Diphosphate + CMP-3-deoxy-D-manno-octulosonate (R03351, EC 2.7.7.38). Catalysed by 3-deoxy-manno-octulosonate cytidylyltransferase (CMP-KDO synthetase): N755_00833.

## Reaction sequence 26
Step 1: 3-Methyl-2-oxobutanoic acid + Acetyl-CoA <=> alpha-Isopropylmalate. alpha-Isopropylmalate + CoA <=> Acetyl-CoA + 3-Methyl-2-oxobutanoic acid + H2O (R01213, EC 2.3.3.13). Catalysed by 2-isopropylmalate synthase: N755_00577, N755_01751.
Step 2: alpha-Isopropylmalate => (2R,3S)-3-Isopropylmalate. alpha-Isopropylmalate <=> 2-Isopropylmaleate + H2O (R03968, EC 4.2.1.33). Catalysed by 3-isopropylmalate/(R)-2-methylmalate dehydratase large subunit: N755_01749; 3-isopropylmalate/(R)-2-methylmalate dehydratase small subunit: leuD (N755_01748). Then: (2R,3S)-3-Isopropylmalate <=> 2-Isopropylmaleate + H2O (R04001, EC 4.2.1.33). Catalysed by 3-isopropylmalate/(R)-2-methylmalate dehydratase large subunit: N755_01749; 3-isopropylmalate/(R)-2-methylmalate dehydratase small subunit: leuD.
Step 3: (2R,3S)-3-Isopropylmalate <=> 4-Methyl-2-oxopentanoate. (2R,3S)-3-Isopropylmalate + NAD+ <=> (2S)-2-Isopropyl-3-oxosuccinate + NADH + H+ (R04426, EC 1.1.1.85). Catalysed by 3-isopropylmalate dehydrogenase: N755_01750. Then: 4-Methyl-2-oxopentanoate + CO2 <=> (2S)-2-Isopropyl-3-oxosuccinate (R01652). Non-enzymatic.

## Reaction sequence 27 (genes listed for only part of it)
Step 1: Acetyl-CoA <=> Malonyl-CoA. ATP + Acetyl-CoA + HCO3- <=> ADP + Orthophosphate + Malonyl-CoA (R00742, EC 6.4.1.2). Catalysed by acetyl-CoA carboxylase, biotin carboxylase subunit: N755_01340; acetyl-CoA carboxylase carboxyl transferase subunit alpha: N755_00474; acetyl-CoA carboxylase carboxyl transferase subunit beta: N755_00119; acetyl-CoA carboxylase biotin carboxyl carrier protein: N755_01341.
Step 2: Malonyl-CoA <=> Malonyl-[acyl-carrier protein]. Malonyl-CoA + Acyl-carrier protein <=> CoA + Malonyl-[acyl-carrier protein] (R01626, EC 2.3.1.39). Catalysed by [acyl-carrier-protein] S-malonyltransferase: N755_00108.
Step 3: From the substrate of step 1: Acetyl-CoA <=> Acetyl-[acyl-carrier protein]. Reaction R01624. No gene is listed for this step.
Step 4: Acetyl-[acyl-carrier protein] + Malonyl-[acyl-carrier protein] <=> Acetoacetyl-[acp]. Reaction R04355 (N755_02005), as in step 1 of reaction sequence 1.
Alternative to steps 3-4: Acetyl-CoA + Malonyl-[acyl-carrier protein] <=> Acetoacetyl-[acp]. Acetyl-CoA + Malonyl-[acyl-carrier protein] <=> Acetoacetyl-[acp] + CoA + CO2 (R10707, EC 2.3.1.180). Catalysed by 3-oxoacyl-[acyl-carrier-protein] synthase III: N755_00363, N755_01353.

## Reaction sequence 28
Step 1: Sedoheptulose 7-phosphate <=> D-glycero-alpha-D-manno-Heptose 7-phosphate (R09769, EC 5.3.1.28). Catalysed by D-sedoheptulose 7-phosphate isomerase: N755_01151, N755_01458.
Step 2: D-glycero-alpha-D-manno-Heptose 7-phosphate <=> D-glycero-alpha-D-manno-Heptose 1,7-bisphosphate. D-glycero-alpha-D-manno-Heptose 7-phosphate + ATP <=> D-glycero-alpha-D-manno-Heptose 1,7-bisphosphate + ADP (R09770, EC 2.7.1.168). Catalysed by D-glycero-alpha-D-manno-heptose-7-phosphate kinase: N755_01459.
Step 3: D-glycero-alpha-D-manno-Heptose 1,7-bisphosphate <=> D-glycero-alpha-D-manno-Heptose 1-phosphate. D-glycero-alpha-D-manno-Heptose 1,7-bisphosphate + H2O <=> D-glycero-alpha-D-manno-Heptose 1-phosphate + Orthophosphate (R09771, EC 3.1.3.83). Catalysed by D-glycero-D-manno-heptose 1,7-bisphosphate phosphatase: N755_01154.
Step 4: D-glycero-alpha-D-manno-Heptose 1-phosphate <=> GDP-D-glycero-alpha-D-manno-heptose. D-glycero-alpha-D-manno-Heptose 1-phosphate + GTP <=> GDP-D-glycero-alpha-D-manno-heptose + Diphosphate (R09772, EC 2.7.7.71). Catalysed by D-glycero-alpha-D-manno-heptose 1-phosphate guanylyltransferase: N755_02485.

## Reaction sequence 29
Step 1: 3-Phospho-D-glycerate <=> 3-Phosphonooxypyruvate. 3-Phospho-D-glycerate + NAD+ <=> 3-Phosphonooxypyruvate + NADH + H+ (R01513, EC 1.1.1.95). Catalysed by D-3-phosphoglycerate dehydrogenase / 2-oxoglutarate reductase: N755_00900.
Step 2: 3-Phosphonooxypyruvate <=> O-Phospho-L-serine. O-Phospho-L-serine + 2-Oxoglutarate <=> 3-Phosphonooxypyruvate + L-Glutamate (R04173, EC 2.6.1.52). Catalysed by phosphoserine aminotransferase: N755_00361.
Step 3: O-Phospho-L-serine <=> L-Serine. O-Phospho-L-serine + H2O <=> L-Serine + Orthophosphate (R00582, EC 3.1.3.3). Catalysed by phosphoserine phosphatase: N755_00316.

## Reaction sequence 30
Step 1: L-Glutamate <=> L-Glutamyl 5-phosphate. ATP + L-Glutamate <=> ADP + L-Glutamyl 5-phosphate (R00239, EC 2.7.2.11). Catalysed by glutamate 5-kinase: N755_00089.
Step 2: L-Glutamyl 5-phosphate <=> L-Glutamate 5-semialdehyde. L-Glutamate 5-semialdehyde + Orthophosphate + NADP+ <=> L-Glutamyl 5-phosphate + NADPH + H+ (R03313, EC 1.2.1.41). Catalysed by glutamate-5-semialdehyde dehydrogenase: N755_00591.
Step 3: L-Glutamate 5-semialdehyde <=> (S)-1-Pyrroline-5-carboxylate. L-Glutamate 5-semialdehyde <=> (S)-1-Pyrroline-5-carboxylate + H2O (R03314). Non-enzymatic.
Step 4: (S)-1-Pyrroline-5-carboxylate <=> L-Proline. L-Proline + NADP+ <=> (S)-1-Pyrroline-5-carboxylate + NADPH + H+ (R01251, EC 1.5.1.2). Catalysed by pyrroline-5-carboxylate reductase: N755_01081.

## Reaction sequence 31
Step 1: Nitrate <=> Nitrite. Nitrite + Acceptor + H2O <=> Nitrate + Reduced acceptor (R00798, EC 1.7.99.-). Catalysed by nitrate reductase (cytochrome): N755_00800; nitrate reductase (cytochrome), electron transfer subunit: N755_00803. Alternatively: 2 Ferrocytochrome + Nitrate <=> 2 Ferricytochrome + Nitrite + H2O (R03071, EC 1.9.6.1). Catalysed by nitrate reductase (cytochrome): N755_00800.
Step 2: Nitrite <=> Ammonia. Ammonia + 2 H2O + 6 Ferricytochrome c <=> Nitrite + 6 Ferrocytochrome c + 6 H+ (R05712, EC 1.7.2.2). Catalysed by nitrite reductase (cytochrome c-552): N755_01391; cytochrome c nitrite reductase small subunit: N755_01392.

## Reaction sequence 32
Step 1: Phosphatidate <=> CDP-diacylglycerol. CTP + Phosphatidate <=> Diphosphate + CDP-diacylglycerol (R01799, EC 2.7.7.41). Catalysed by phosphatidate cytidylyltransferase: N755_01380.
Step 2: CDP-diacylglycerol <=> Phosphatidylserine. CDP-diacylglycerol + L-Serine <=> CMP + Phosphatidylserine (R01800, EC 2.7.8.8). Catalysed by CDP-diacylglycerol---serine O-phosphatidyltransferase: N755_01118.
Step 3: Phosphatidylserine <=> Phosphatidylethanolamine. Phosphatidylserine <=> Phosphatidylethanolamine + CO2 (R02055, EC 4.1.1.65). Catalysed by phosphatidylserine decarboxylase: N755_00863, N755_01119.

## Reaction sequence 33
Step 1: Carbamoyl phosphate + L-Ornithine <=> L-Citrulline. Carbamoyl phosphate + L-Ornithine <=> Orthophosphate + L-Citrulline (R01398, EC 2.1.3.3). Catalysed by ornithine carbamoyltransferase: N755_00999.
Step 2: L-Citrulline + L-Aspartate <=> N-(L-Arginino)succinate. ATP + L-Citrulline + L-Aspartate <=> AMP + Diphosphate + N-(L-Arginino)succinate (R01954, EC 6.3.4.5). Catalysed by argininosuccinate synthase: N755_00695.
Step 3: N-(L-Arginino)succinate <=> L-Arginine + Fumarate. N-(L-Arginino)succinate <=> Fumarate + L-Arginine (R01086, EC 4.3.2.1). Catalysed by argininosuccinate lyase: N755_00938.

## Reaction sequence 34
Step 1: UDP-N-acetyl-alpha-D-glucosamine <=> N-Acetyl-D-mannosamine. UDP-N-acetyl-alpha-D-glucosamine + H2O <=> N-Acetyl-D-mannosamine + UDP (R00414, EC 3.2.1.183). Catalysed by UDP-N-acetylglucosamine 2-epimerase (hydrolysing): N755_01146.
Step 2: N-Acetyl-D-mannosamine <=> N-Acetylneuraminate. N-Acetylneuraminate + Orthophosphate <=> N-Acetyl-D-mannosamine + Phosphoenolpyruvate + H2O (R01804, EC 2.5.1.56). Catalysed by N-acetylneuraminate synthase: N755_01145.
Step 3: N-Acetylneuraminate <=> CMP-N-acetylneuraminate. CTP + N-Acetylneuraminate <=> Diphosphate + CMP-N-acetylneuraminate (R01117, EC 2.7.7.43). Catalysed by N-acylneuraminate cytidylyltransferase: N755_01147.

## Reaction sequence 35
Step 1: UDP-N-acetyl-alpha-D-glucosamine <=> UDP-2-acetamido-4-dehydro-2,6-dideoxyglucose. UDP-N-acetyl-alpha-D-glucosamine <=> UDP-2-acetamido-4-dehydro-2,6-dideoxyglucose + H2O (R10266, EC 4.2.1.135). Catalysed by UDP-N-acetylglucosamine 4,6-dehydratase: N755_01124.
Step 2: UDP-2-acetamido-4-dehydro-2,6-dideoxyglucose <=> UDP-2-acetamido-4-amino-2,4,6-trideoxy-alpha-D-glucose. UDP-2-acetamido-4-amino-2,4,6-trideoxy-alpha-D-glucose + 2-Oxoglutarate <=> UDP-2-acetamido-4-dehydro-2,6-dideoxyglucose + L-Glutamate (R04529, EC 2.6.1.34). Catalysed by UDP-N-acetylbacillosamine transaminase: N755_01125.
Step 3: UDP-2-acetamido-4-amino-2,4,6-trideoxy-alpha-D-glucose <=> UDP-N,N'-diacetylbacillosamine. UDP-2-acetamido-4-amino-2,4,6-trideoxy-alpha-D-glucose + Acetyl-CoA <=> UDP-N,N'-diacetylbacillosamine + CoA (R10099, EC 2.3.1.203). Catalysed by UDP-N-acetylbacillosamine N-acetyltransferase: N755_01127.

## Reaction sequence 36
Step 1: UDP-N,N'-diacetylbacillosamine <=> 2,4-Diacetamido-2,4,6-trideoxy-D-mannopyranose. UDP-N,N'-diacetylbacillosamine + H2O <=> UDP + 2,4-Diacetamido-2,4,6-trideoxy-D-mannopyranose (R10187, EC 3.2.1.184). Catalysed by GDP/UDP-N,N'-diacetylbacillosamine 2-epimerase (hydrolysing): N755_02410.
Step 2: 2,4-Diacetamido-2,4,6-trideoxy-D-mannopyranose <=> N,N'-Diacetyllegionaminate. 2,4-Diacetamido-2,4,6-trideoxy-D-mannopyranose + Phosphoenolpyruvate + H2O <=> N,N'-Diacetyllegionaminate + Orthophosphate (R10304, EC 2.5.1.101). Catalysed by N,N'-diacetyllegionaminate synthase: N755_02405.
Step 3: N,N'-Diacetyllegionaminate <=> CMP-N,N'-diacetyllegionaminate. CTP + N,N'-Diacetyllegionaminate <=> CMP-N,N'-diacetyllegionaminate + Diphosphate (R10182, EC 2.7.7.82). Catalysed by CMP-N,N'-diacetyllegionaminic acid synthase: N755_02425.

## Reaction sequence 37
Step 1: L-Serine <=> O-Acetyl-L-serine. L-Serine + Acetyl-CoA <=> O-Acetyl-L-serine + CoA (R00586, EC 2.3.1.30). Catalysed by serine O-acetyltransferase: N755_00783.
Step 2: O-Acetyl-L-serine + Hydrogen sulfide <=> L-Cysteine. O-Acetyl-L-serine + Hydrogen sulfide <=> L-Cysteine + Acetate (R00897, EC 2.5.1.47). Catalysed by cysteine synthase: N755_00919.

## Reaction sequence 38
Step 1: Acetyl-CoA <=> Acetyl phosphate. Acetyl-CoA + Orthophosphate <=> CoA + Acetyl phosphate (R00230, EC 2.3.1.8). Catalysed by phosphate acetyltransferase: N755_00714.
Step 2: Acetyl phosphate <=> Acetate. ATP + Acetate <=> ADP + Acetyl phosphate (R00315, EC 2.7.2.1). Catalysed by acetate kinase: N755_00715.

## Reaction sequence 39
Step 1: L-Proline <=> (S)-1-Pyrroline-5-carboxylate. L-Proline + Quinone <=> (S)-1-Pyrroline-5-carboxylate + Hydroquinone (R01253, EC 1.5.5.2). Catalysed by RHH-type transcriptional regulator, proline utilization regulon repressor / proline dehydrogenase / delta 1-pyrroline-5-carboxylate dehydrogenase: N755_01535.
Step 2: (S)-1-Pyrroline-5-carboxylate <=> L-Glutamate 5-semialdehyde. L-Glutamate 5-semialdehyde <=> (S)-1-Pyrroline-5-carboxylate + H2O (R03314). Non-enzymatic.
Step 3: L-Glutamate 5-semialdehyde <=> L-Glutamate. L-Glutamate 5-semialdehyde + NADP+ + H2O <=> L-Glutamate + NADPH + H+ (R13148, EC 1.2.1.88). Catalysed by RHH-type transcriptional regulator, proline utilization regulon repressor / proline dehydrogenase / delta 1-pyrroline-5-carboxylate dehydrogenase: N755_01535.

## Reaction sequence 40
Step 1: UDP-glucose <=> UDP-alpha-D-galactose (R00291, EC 5.1.3.2). Catalysed by UDP-glucose 4-epimerase: N755_01135.
Step 2: UDP-alpha-D-galactose <=> UDP-alpha-D-galactofuranose (R00505, EC 5.4.99.9). Catalysed by UDP-galactopyranose mutase: N755_01474.

## Reaction sequence 41 (genes listed for only part of it)
Step 1: Acetyl-CoA + Oxaloacetate <=> Citrate. Reaction R00351 (N755_01711), as in step 1 of reaction sequence 11.
Step 2: Citrate <=> Isocitrate. Reaction R01325 (N755_00852), as in step 2 of reaction sequence 11. Then: Reaction R01900 (N755_00852), as in step 2 of reaction sequence 11. Alternatively: Reaction R01324 (N755_00852), as in step 2 of reaction sequence 11.
Step 3: Isocitrate <=> 2-Oxoglutarate. Reaction R01899 (N755_00564), as in step 3 of reaction sequence 11. Then: Reaction R00268 (N755_00564), as in step 3 of reaction sequence 11. Alternatively: Reaction R00267 (N755_00564), as in step 3 of reaction sequence 11.
Step 4: 2-Oxoglutarate + Enzyme N6-(lipoyl)lysine => [Dihydrolipoyllysine-residue succinyltransferase] S-succinyldihydrolipoyllysine. Reaction R00621 then R03316 or R01700. No gene is listed for this step.
Step 5: [Dihydrolipoyllysine-residue succinyltransferase] S-succinyldihydrolipoyllysine => Succinyl-CoA + Enzyme N6-(dihydrolipoyl)lysine. Reaction R02570. No gene is listed for this step.
Step 6: Enzyme N6-(dihydrolipoyl)lysine <=> Enzyme N6-(lipoyl)lysine. Reaction R07618. No gene is listed for this step.
Alternative to steps 4-5: 2-Oxoglutarate <=> Succinyl-CoA. 2 Reduced ferredoxin + Succinyl-CoA + CO2 + 2 H+ <=> 2 Oxidized ferredoxin + 2-Oxoglutarate + CoA (R01197, EC 1.2.7.11, 1.2.7.3). Catalysed by 2-oxoglutarate/2-oxoacid ferredoxin oxidoreductase subunit alpha: N755_00569; 2-oxoglutarate/2-oxoacid ferredoxin oxidoreductase subunit beta: N755_00570; 2-oxoglutarate ferredoxin oxidoreductase subunit delta: oorD (N755_00568); 2-oxoglutarate ferredoxin oxidoreductase subunit gamma: oorC (N755_00571).
Step 7: Succinyl-CoA <=> Succinate. ATP + Succinate + CoA <=> ADP + Orthophosphate + Succinyl-CoA (R00405, EC 6.2.1.5). Catalysed by succinyl-CoA synthetase alpha subunit: N755_00567; succinyl-CoA synthetase beta subunit: sucC (N755_00566).
Step 8: Succinate <=> Fumarate. Quinone + Succinate <=> Hydroquinone + Fumarate (R02164, EC 1.3.5.1). Catalysed by succinate dehydrogenase flavoprotein subunit: N755_01955; succinate dehydrogenase iron-sulfur subunit: N755_00468; succinate dehydrogenase cytochrome b subunit: N755_00469; succinate dehydrogenase iron-sulfur subunit: frdB (N755_00443); succinate dehydrogenase subunit C: N755_00440.
Step 9: Fumarate <=> (S)-Malate. (S)-Malate <=> Fumarate + H2O (R01082, EC 4.2.1.2). Catalysed by fumarate hydratase, class II: fumC (N755_01397).
Step 10: (S)-Malate <=> Oxaloacetate. (S)-Malate + NAD+ <=> Oxaloacetate + NADH + H+ (R00342, EC 1.1.1.37). Catalysed by malate dehydrogenase: N755_00565. Alternatively: (S)-Malate + Quinone <=> Oxaloacetate + Hydroquinone (R00361, EC 1.1.5.4). Catalysed by malate dehydrogenase (quinone): N755_00426.

This pathway is Metabolic pathways - Campylobacter jejuni subsp. jejuni 00-2544.
KEGG pathway cjen01100
